AGORA2 Staphylococcus aureus subsp aureus IS 189: Phenylalanine metabolism
Organism: Staphylococcus aureus subsp aureus IS 189
11 reactions and 11 genes.

1. 3-deoxy-D-arabino-heptulosonate 7-phosphate synthetase, EC 4.1.2.15
   D-Erythrose 4-phosphate + H2O + Phosphoenolpyruvate → 2-Dehydro-3-deoxy-D-arabino-heptonate 7-phosphate + phosphate  (cytosol)
   Genes: IS189_1770 and unknown genes

2. 3-dehydroquinate synthase, EC 4.2.3.4
   2-Dehydro-3-deoxy-D-arabino-heptonate 7-phosphate → 3-Dehydroquinate + phosphate  (cytosol)
   Genes: IS189_1114

3. 3-dehydroquinate dehydratase, irreversible, EC 4.2.1.10
   3-Dehydroquinate → 3-Dehydroshikimate + H2O  (cytosol)
   Genes: IS189_0969

4. shikimate dehydrogenase, EC 1.1.1.25
   3-Dehydroshikimate + H+ + NADPH ⇌ NADP+ + Shikimate  (cytosol)
   Genes: IS189_1247

5. shikimate kinase, EC 2.7.1.71
   ATP + Shikimate → ADP + H+ + Shikimate 5-phosphate  (cytosol)
   Genes: 904787.3.2928_1.peg

6. 3-phosphoshikimate 1-carboxyvinyltransferase, EC 2.5.1.19
   Phosphoenolpyruvate + Shikimate 5-phosphate ⇌ 5-O-(1-Carboxyvinyl)-3-phosphoshikimate + phosphate  (cytosol)
   Genes: 904787.3.2849_6.peg

7. chorismate synthase, EC 4.2.3.5
   5-O-(1-Carboxyvinyl)-3-phosphoshikimate → chorismate + phosphate  (cytosol)
   Genes: 904787.3.2851_9.peg

8. chorismate mutase, EC 5.4.99.5
   chorismate → Prephenate  (cytosol)
   Genes: 904787.3.1184_10.peg

9. L-arogenate:2-oxoglutarate aminotransferase, EC 2.6.1.57
   L-Arogenate + Oxaloacetate ⇌ L-aspartate + Prephenate  (cytosol)
   Genes: 904787.3.2052_17.peg or 904787.3.246_21.peg

10. prephenate dehydratase, EC 4.2.1.51
   H+ + Prephenate → CO2 + H2O + keto-phenylpyruvate  (cytosol)
   Genes: 904787.3.2620_13.peg

11. Phenylalanine Transaminase, EC 2.6.1.1, 2.6.1.42, 2.6.1.5, 2.6.1.57, 2.6.1.58, 2.6.1.9
   2-Oxoglutarate + L-phenylalanine ⇌ L-glutamate + keto-phenylpyruvate  (cytosol)
   Genes: 904787.3.2052_17.peg or 904787.3.246_21.peg